Isoprenoid Biosynthesis; Archaeal Lipids in an organism or community that the file does not name
Subsystem of 2015_09_11_model (marichards/methanococcus), a genome-scale metabolic model of an organism or community that the file does not name. It holds 7 reactions and 6 genes.

reaction | equation | compartment | EC | gene rule | PMID
rxn01454_c0: (S)-3-Hydroxy-3-methylglutaryl-CoA acetoacetyl-CoA-lyase | Acetyl-CoA + H2O + Acetoacetyl-CoA -> H + CoA + HMG-CoA | cytosol | 2.3.3.10, 4.1.3.5 | mmp1211 | -
rxn01501_c0: (R)-Mevalonate:NADP+ oxidoreductase (CoA acylating) | 2 H + 2 NADPH + HMG-CoA -> CoA + 2 NADP + Mevalonic_acid | cytosol | 1.1.1.34 | mmp0087 | -
rxn01607_c0: ATP:(R)-mevalonate 5-phosphotransferase | ATP + Mevalonic_acid <-> ADP + 5-phosphomevalonate | cytosol | 2.7.1.36 | mmp1335 | -
rxn13772_c0: 5-diphosphomevalonate carboxylase | 5-phosphomevalonate <-> CO2 + Isopentenylphosphate | cytosol | 4.1.1.33 | - | -
IPk: Isopentenyl phosphate kinase | Phosphate + Isopentenylphosphate <-> Isopentenyldiphosphate | cytosol | - | mmp1645 | -
rxn00830_c0: Isopentenyl-diphosphate delta3-delta2-isomerase | Isopentenyldiphosphate <-> DMAPP | cytosol | 5.3.3.2 | mmp0043 | -
rxn00611_c0: sn-Glycerol-3-phosphate:NAD+ 2-oxidoreductase | H + NADH + Glycerone-phosphate <-> NAD + Glycerol-3-phosphate | cytosol | 1.1.1.8, 1.1.1.94, 1.1.1.261 | mmp0225 | -

Genes: mmp1335, mmp0043, mmp1211, mmp0225, mmp0087, mmp1645